# Tyrosine metabolism - Shewanella sp. MR-7
KEGG pathway shm00350
Organism: Shewanella sp. MR-7 (Prokaryotes > Bacteria > other Gammaproteobacteria > Shewanella)
The steps and any description are KEGG's general ones. This genome's genes are matched to them by orthology.
Only part of this genome's gene assignments is listed here.
Class: Metabolism > Amino acid metabolism

Tyrosine degradation, tyrosine => homogentisate (module M00044, complete in this genome)
1. L-Tyrosine <=> 3-(4-Hydroxyphenyl)pyruvate. L-Tyrosine + 2-Oxoglutarate <=> 3-(4-Hydroxyphenyl)pyruvate + L-Glutamate (R00734, EC 2.6.1.1, 2.6.1.57, 2.6.1.9). Catalysed by aspartate aminotransferase: Shewmr7_2057; histidinol-phosphate aminotransferase: Shewmr7_2179; aromatic-amino-acid transaminase: Shewmr7_1955.
2. 3-(4-Hydroxyphenyl)pyruvate => Homogentisate. 3-(4-Hydroxyphenyl)pyruvate + Oxygen <=> Homogentisate + CO2 (R02521, EC 1.13.11.27). Catalysed by 4-hydroxyphenylpyruvate dioxygenase: Shewmr7_2364.
3. Homogentisate => 4-Maleylacetoacetate. Homogentisate + Oxygen <=> 4-Maleylacetoacetate (R02519, EC 1.13.11.5). Catalysed by homogentisate 1,2-dioxygenase: Shewmr7_2363.
4. 4-Maleylacetoacetate <=> 4-Fumarylacetoacetate (R03181, EC 5.2.1.2). Catalysed by maleylacetoacetate isomerase: Shewmr7_2670.
5. 4-Fumarylacetoacetate => Acetoacetate + Fumarate. Acetoacetate + Fumarate <=> 4-Fumarylacetoacetate + H2O (R01364, EC 3.7.1.2). Catalysed by fumarylacetoacetate (FAA) hydrolase: Shewmr7_2671.

Further reactions
Succinate semialdehyde => Succinate. Succinate semialdehyde + NAD+ + H2O <=> Succinate + NADH + H+ (R00713, EC 1.2.1.16). Catalysed by succinate-semialdehyde dehydrogenase / glutarate-semialdehyde dehydrogenase: Shewmr7_2995.
Succinate semialdehyde => Succinate. Succinate semialdehyde + NADP+ + H2O <=> Succinate + NADPH + H+ (R00714, EC 1.2.1.16, 1.2.1.79). Catalysed by succinate-semialdehyde dehydrogenase / glutarate-semialdehyde dehydrogenase: Shewmr7_2995.
3,4-Dihydroxyphenylethyleneglycol <=> 3,4-Dihydroxymandelaldehyde. 3,4-Dihydroxyphenylethyleneglycol + NAD+ <=> 3,4-Dihydroxymandelaldehyde + NADH + H+ (R04880, EC 1.1.1.1). Catalysed by S-(hydroxymethyl)glutathione dehydrogenase / alcohol dehydrogenase: Shewmr7_2191; acetaldehyde dehydrogenase / alcohol dehydrogenase: Shewmr7_1758; alcohol dehydrogenase: Shewmr7_2840.

Modules complete in this genome
Tyrosine degradation, tyrosine => homogentisate (M00044)
